ModelinRefCondition_db4p (SystemsBioinformatics/cbmpy): Histidine metabolism
Organism: an organism or community that the file does not name
10 reactions.
The model file names no subsystems; reactions are grouped by the subsystem or pathway that their identifiers have in BiGG, VMH, KEGG or MetaCyc, so a group may be only a fragment of its pathway.

1. Imidazole acetaldeyde dehydrogenase, EC 1.2.1.3
   NAD+ + H2O + Imidazole-4-acetaldehyde -> 2 H+ + NADH + Imidazole-4-acetate  (cytosol)

2. phosphoribosylpyrophosphate synthetase, EC 2.7.6.1
   ATP + alpha-D-Ribose 5-phosphate <-> H+ + AMP + 5-Phospho-alpha-D-ribose 1-diphosphate  (cytosol)

3. ATP phosphoribosyltransferase, EC 2.4.2.17
   ATP + 5-Phospho-alpha-D-ribose 1-diphosphate -> Diphosphate + 1-(5-Phosphoribosyl)-ATP  (cytosol)

4. phosphoribosyl-ATP pyrophosphatase, EC 3.6.1.31
   H2O + 1-(5-Phosphoribosyl)-ATP -> H+ + Diphosphate + 1-(5-Phosphoribosyl)-AMP  (cytosol)

5. phosphoribosyl-AMP cyclohydrolase, EC 3.5.4.19
   H2O + 1-(5-Phosphoribosyl)-AMP -> 1-(5-Phosphoribosyl)-5-[(5-phosphoribosylamino)methylideneamino]imidazole-4-carboxamide  (cytosol)

6. Imidazole-glycerol-3-phosphate synthase, EC 2.4.2.-, 4.1.3.-, 4.3.2.
   L-Glutamine + 5-[(5-phospho-1-deoxyribulos-1-ylamino)methylideneamino]-1-(5-phosphoribosyl)imidazole-4-carboxamide -> H+ + L-Glutamate + 5-Amino-1-(5-Phospho-D-ribosyl)imidazole-4-carboxamide + D-erythro-1-(Imidazol-4-yl)glycerol 3-phosphate  (cytosol)

7. imidazoleglycerol-phosphate dehydratase, EC 4.2.1.19
   D-erythro-1-(Imidazol-4-yl)glycerol 3-phosphate -> H2O + 3-(Imidazol-4-yl)-2-oxopropyl phosphate  (cytosol)

8. histidinol-phosphate transaminase, EC 2.6.1.9
   L-Glutamate + 3-(Imidazol-4-yl)-2-oxopropyl phosphate -> 2-Oxoglutarate + L-Histidinol phosphate  (cytosol)

9. histidinol-phosphatase, EC 3.1.3.15
   H2O + L-Histidinol phosphate -> Phosphate + L-Histidinol  (cytosol)

10. histidinol dehydrogenase, EC 1.1.1.23
   2 NAD+ + H2O + L-Histidinol -> 3 H+ + 2 NADH + L-Histidine  (cytosol)